# Metabolic pathways - Staphylococcus pseudintermedius ED99 (part 5 of 6)
KEGG pathway sdt01100
Organism: Staphylococcus pseudintermedius ED99 (Prokaryotes > Bacteria > Bacilli > Staphylococcus)
Derived from the reference map by orthology, which does not show that the pathway is active here.

[Further reactions]
- GTP <=> Guanosine 3'-diphosphate 5'-triphosphate. ATP + GTP <=> AMP + Guanosine 3'-diphosphate 5'-triphosphate (R00429, EC 2.7.6.5). Catalysed by GTP diphosphokinase / guanosine-3',5'-bis(diphosphate) 3'-diphosphatase: relA1 (SPSE_1158); GTP pyrophosphokinase: SPSE_0319, relA2 (SPSE_1837).
- Guanosine 3'-diphosphate 5'-triphosphate <=> Guanosine 3',5'-bis(diphosphate). Guanosine 3'-diphosphate 5'-triphosphate + H2O <=> Guanosine 3',5'-bis(diphosphate) + Orthophosphate (R03409, EC 3.6.1.11, 3.6.1.40). Catalysed by exopolyphosphatase / guanosine-5'-triphosphate,3'-diphosphate pyrophosphatase: SPSE_0949.
- Guanosine 3',5'-bis(diphosphate) <=> GDP. Guanosine 3',5'-bis(diphosphate) + H2O <=> GDP + Diphosphate (R00336, EC 3.1.7.2). Catalysed by GTP diphosphokinase / guanosine-3',5'-bis(diphosphate) 3'-diphosphatase: relA1.
- GDP <=> GTP. GTP + Pyruvate <=> GDP + Phosphoenolpyruvate (R00430, EC 2.7.1.40). Catalysed by pyruvate kinase: pyk.
- GTP <=> 3',5'-Cyclic GMP. GTP <=> 3',5'-Cyclic GMP + Diphosphate (R00434, EC 4.6.1.1). Catalysed by adenylate cyclase, class 2: SPSE_1558.
- Guanine <=> GMP. GMP + Diphosphate <=> Guanine + 5-Phospho-alpha-D-ribose 1-diphosphate (R01229, EC 2.4.2.22, 2.4.2.8). Catalysed by hypoxanthine phosphoribosyltransferase: hpt (SPSE_2301); xanthine phosphoribosyltransferase: xpt (SPSE_2441).
- Xanthine <=> Xanthosine 5'-phosphate. Xanthosine 5'-phosphate + Diphosphate <=> Xanthine + 5-Phospho-alpha-D-ribose 1-diphosphate (R02142, EC 2.4.2.22, 2.4.2.8). Catalysed by hypoxanthine phosphoribosyltransferase: hpt; xanthine phosphoribosyltransferase: xpt.
- Xanthosine <=> Xanthine. Xanthosine + Orthophosphate <=> Xanthine + alpha-D-Ribose 1-phosphate (R02297, EC 2.4.2.1). Catalysed by purine-nucleoside phosphorylase: deoD.
- dGTP <=> dGMP. dGTP + H2O <=> dGMP + Diphosphate (R01855, EC 3.6.1.-). Catalysed by XTP/dITP diphosphohydrolase: rdgB (SPSE_1646).
- Deoxyguanosine <=> dGMP. ATP + Deoxyguanosine <=> ADP + dGMP (R01967, EC 2.7.1.113). Catalysed by deoxyguanosine kinase: SPSE_2225.
- Deoxyguanosine <=> Guanine. Deoxyguanosine + Orthophosphate <=> Guanine + 2-Deoxy-D-ribose 1-phosphate (R01969, EC 2.4.2.1). Catalysed by purine-nucleoside phosphorylase: deoD.
- GTP <=> dGTP. GTP + Formate <=> dGTP + CO2 + H2O (R11633, EC 1.1.98.6). Catalysed by ribonucleoside-triphosphate reductase (formate): nrdD (SPSE_0198).
- Dihydrofolate <=> Folate. Dihydrofolate + NAD+ <=> Folate + NADH + H+ (R02235, EC 1.5.1.3). Catalysed by dihydrofolate reductase: folA.
- Folate <=> Tetrahydrofolate. Tetrahydrofolate + 2 NAD+ <=> Folate + 2 NADH + 2 H+ (R00937, EC 1.5.1.3). Catalysed by dihydrofolate reductase: folA.
- Folinic acid <=> 5,10-Methenyltetrahydrofolate. ATP + Folinic acid + H+ <=> ADP + Orthophosphate + 5,10-Methenyltetrahydrofolate (R02301, EC 6.3.3.2). Catalysed by 5-formyltetrahydrofolate cyclo-ligase: nanA (SPSE_1247).
- Tetrahydrofolate <=> 10-Formyltetrahydrofolate. L-Methionyl-tRNA + 10-Formyltetrahydrofolate <=> Tetrahydrofolate + N-Formylmethionyl-tRNA (R03940, EC 2.1.2.9). Catalysed by methionyl-tRNA formyltransferase: fmt (SPSE_1587).
- Tetrahydrofolate <=> 5,10-Methenyltetrahydrofolate. 5'-Phosphoribosylglycinamide + 5,10-Methenyltetrahydrofolate + H2O <=> 5'-Phosphoribosyl-N-formylglycinamide + Tetrahydrofolate (R04326, EC 2.1.2.2). Catalysed by phosphoribosylglycinamide formyltransferase 1: purN.
- Folate <=> Tetrahydrofolate. Tetrahydrofolate + 2 NADP+ <=> Folate + 2 NADPH + 2 H+ (R00940, EC 1.5.1.3). Catalysed by dihydrofolate reductase: folA.
- Dihydrofolate <=> Folate. Dihydrofolate + NADP+ <=> Folate + NADPH + H+ (R02236, EC 1.5.1.3). Catalysed by dihydrofolate reductase: folA.
- L-Methionine <=> Methanethiol. O-Acetyl-L-homoserine + Methanethiol <=> L-Methionine + Acetate (R00651, EC 2.5.1.49). Catalysed by O-acetylhomoserine (thiol)-lyase: cysD (SPSE_0201).
- Adenosine <=> Adenine. Adenosine + Orthophosphate <=> Adenine + alpha-D-Ribose 1-phosphate (R01561, EC 2.4.2.1). Catalysed by purine-nucleoside phosphorylase: deoD; purine-nucleoside/S-methyl-5'-thioadenosine phosphorylase / adenosine deaminase: SPSE_1621.
- AMP <=> Adenine. AMP + Diphosphate <=> Adenine + 5-Phospho-alpha-D-ribose 1-diphosphate (R00190, EC 2.4.2.7). Catalysed by adenine phosphoribosyltransferase: apt (SPSE_1157).
- ATP <=> 3',5'-Cyclic AMP. ATP <=> 3',5'-Cyclic AMP + Diphosphate (R00089, EC 4.6.1.1). Catalysed by adenylate cyclase, class 2: SPSE_1558.
- dATP <=> dADP. dATP + Pyruvate <=> dADP + Phosphoenolpyruvate (R01138, EC 2.7.1.40). Catalysed by pyruvate kinase: pyk.
- dADP <=> dAMP. ATP + dAMP <=> ADP + dADP (R01547, EC 2.7.4.3). Catalysed by adenylate kinase: adk.
- Deoxyadenosine <=> Deoxyinosine. Deoxyadenosine + H2O <=> Deoxyinosine + Ammonia (R02556, EC 3.5.4.4). Catalysed by adenosine deaminase: add.
- Deoxyadenosine <=> Adenine. Deoxyadenosine + Orthophosphate <=> Adenine + 2-Deoxy-D-ribose 1-phosphate (R02557, EC 2.4.2.1). Catalysed by purine-nucleoside phosphorylase: deoD.
- dAMP <=> Deoxyadenosine. ATP + Deoxyadenosine <=> ADP + dAMP (R02089, EC 2.7.1.76). Catalysed by deoxyadenosine/deoxycytidine kinase: dak (SPSE_2226).
- ATP <=> dATP. ATP + Formate <=> dATP + CO2 + H2O (R11634, EC 1.1.98.6). Catalysed by ribonucleoside-triphosphate reductase (formate): nrdD.
- L-Methionine <=> L-Methionine S-oxide. L-Methionine + Thioredoxin disulfide + H2O <=> L-Methionine S-oxide + Thioredoxin (R02025, EC 1.8.4.14). Catalysed by L-methionine (R)-S-oxide reductase: SPSE_1080.
- 1-(5'-Phosphoribosyl)-5-amino-4-imidazolecarboxamide <=> 5-Amino-4-imidazolecarboxyamide. 1-(5'-Phosphoribosyl)-5-amino-4-imidazolecarboxamide + Diphosphate <=> 5-Amino-4-imidazolecarboxyamide + 5-Phospho-alpha-D-ribose 1-diphosphate (R04378, EC 2.4.2.7). Catalysed by adenine phosphoribosyltransferase: apt.
- Hypoxanthine <=> Deoxyinosine. Deoxyinosine + Orthophosphate <=> Hypoxanthine + 2-Deoxy-D-ribose 1-phosphate (R02748, EC 2.4.2.1). Catalysed by purine-nucleoside phosphorylase: deoD.
- IMP <=> Hypoxanthine. IMP + Diphosphate <=> Hypoxanthine + 5-Phospho-alpha-D-ribose 1-diphosphate (R01132, EC 2.4.2.8). Catalysed by hypoxanthine phosphoribosyltransferase: hpt.
- IMP <=> GMP. IMP + Ammonia + NADP+ <=> GMP + NADPH + H+ (R01134, EC 1.7.1.7). Catalysed by GMP reductase: guaC (SPSE_1435).
- Dimethylallyl diphosphate <=> tRNA containing 6-isopentenyladenosine. Dimethylallyl diphosphate + tRNA adenine <=> Diphosphate + tRNA containing 6-isopentenyladenosine (R01122, EC 2.5.1.75). Catalysed by tRNA dimethylallyltransferase: miaA (SPSE_1471).
- 3-Methyl-2-oxobutanoic acid <=> L-Valine. L-Valine + H2O + NAD+ <=> 3-Methyl-2-oxobutanoic acid + Ammonia + NADH + H+ (R01434, EC 1.4.1.9). Catalysed by leucine dehydrogenase: dhlE (SPSE_0360).
- 3-Methyl-2-oxobutanoic acid <=> [Dihydrolipoyllysine-residue (2-methylpropanoyl)transferase] S-(2-methylpropanoyl)dihydrolipoyllysine. 3-Methyl-2-oxobutanoic acid + Enzyme N6-(lipoyl)lysine <=> [Dihydrolipoyllysine-residue (2-methylpropanoyl)transferase] S-(2-methylpropanoyl)dihydrolipoyllysine + CO2 (R01701, EC 1.2.4.4). Catalysed by 2-oxoisovalerate dehydrogenase E1 component subunit alpha: SPSE_1283; 2-oxoisovalerate dehydrogenase E1 component subunit beta: SPSE_1284.
- 2-Oxobutanoate <=> Propanoyl-CoA. 2-Oxobutanoate + CoA <=> Propanoyl-CoA + Formate (R06987, EC 2.3.1.54). Catalysed by formate C-acetyltransferase: pflB.
- 2-Oxobutanoate <=> 2-(alpha-Hydroxypropyl)thiamine diphosphate. 2-Oxobutanoate + Thiamin diphosphate <=> 2-(alpha-Hydroxypropyl)thiamine diphosphate + CO2 (R10996, EC 1.2.4.4). Catalysed by 2-oxoisovalerate dehydrogenase E1 component subunit alpha: SPSE_1283; 2-oxoisovalerate dehydrogenase E1 component subunit beta: SPSE_1284.
- 2-(alpha-Hydroxypropyl)thiamine diphosphate <=> Enzyme N6-(S-propyldihydrolipoyl)lysine. 2-(alpha-Hydroxypropyl)thiamine diphosphate + Enzyme N6-(lipoyl)lysine <=> Enzyme N6-(S-propyldihydrolipoyl)lysine + Thiamin diphosphate (R10997, EC 1.2.4.4). Catalysed by 2-oxoisovalerate dehydrogenase E1 component subunit alpha: SPSE_1283; 2-oxoisovalerate dehydrogenase E1 component subunit beta: SPSE_1284.
- (S)-3-Methyl-2-oxopentanoic acid <=> L-Isoleucine. L-Isoleucine + NAD+ + H2O <=> (S)-3-Methyl-2-oxopentanoic acid + Ammonia + NADH + H+ (R02196, EC 1.4.1.9). Catalysed by leucine dehydrogenase: dhlE.
- (S)-3-Methyl-2-oxopentanoic acid <=> [Dihydrolipoyllysine-residue (2-methylpropanoyl)transferase] S-(2-methylbutanoyl)dihydrolipoyllysine. (S)-3-Methyl-2-oxopentanoic acid + Enzyme N6-(lipoyl)lysine <=> [Dihydrolipoyllysine-residue (2-methylpropanoyl)transferase] S-(2-methylbutanoyl)dihydrolipoyllysine + CO2 (R04225, EC 1.2.4.4). Catalysed by 2-oxoisovalerate dehydrogenase E1 component subunit alpha: SPSE_1283; 2-oxoisovalerate dehydrogenase E1 component subunit beta: SPSE_1284.
- (S)-2-Methylbutanoyl-CoA <=> [Dihydrolipoyllysine-residue (2-methylpropanoyl)transferase] S-(2-methylbutanoyl)dihydrolipoyllysine. (S)-2-Methylbutanoyl-CoA + Enzyme N6-(dihydrolipoyl)lysine <=> CoA + [Dihydrolipoyllysine-residue (2-methylpropanoyl)transferase] S-(2-methylbutanoyl)dihydrolipoyllysine (R03174, EC 2.3.1.168). Catalysed by 2-oxoisovalerate dehydrogenase E2 component (dihydrolipoyl transacylase): SPSE_1285.
- D-Fructose <=> D-Fructose 6-phosphate. ATP + D-Fructose <=> ADP + D-Fructose 6-phosphate (R00760, EC 2.7.1.4). Catalysed by fructokinase: SPSE_0791.
- D-Fructose 1-phosphate <=> Glycerone phosphate. D-Fructose 1-phosphate <=> Glycerone phosphate + D-Glyceraldehyde (R02568, EC 4.1.2.13). Catalysed by fructose-bisphosphate aldolase, class I: fda; fructose-bisphosphate aldolase, class II: fba.
- D-Fructose 1-phosphate <=> D-Fructose 1,6-bisphosphate. ATP + D-Fructose 1-phosphate <=> ADP + D-Fructose 1,6-bisphosphate (R13203, EC 2.7.1.56). Catalysed by 1-phosphofructokinase: fruK (SPSE_2041).
- D-Mannose <=> D-Mannose 6-phosphate. Protein N(pi)-phospho-L-histidine + D-Mannose <=> Protein histidine + D-Mannose 6-phosphate (R02630, EC 2.7.1.191). Catalysed by mannose PTS system EIIA component: SPSE_0110; mannose PTS system EIIC component: SPSE_0108, SPSE_1823; mannose PTS system EIID component: SPSE_0109, SPSE_1824; mannose PTS system EIIBCA component: SPSE_0269.
- D-Fructose <=> D-Fructose 1-phosphate. Protein N(pi)-phospho-L-histidine + D-Fructose <=> Protein histidine + D-Fructose 1-phosphate (R03232, EC 2.7.1.202). Catalysed by fructose PTS system EIIBC or EIIC component: fruA (SPSE_2040).
- alpha-D-Glucose <=> beta-D-Glucose (R01602, EC 5.1.3.3). Catalysed by aldose 1-epimerase: SPSE_0480.
- beta-D-Glucose <=> beta-D-Glucose 6-phosphate. ATP + beta-D-Glucose <=> ADP + beta-D-Glucose 6-phosphate (R01600, EC 2.7.1.2). Catalysed by glucokinase: glk.
- alpha-D-Glucose 6-phosphate <=> alpha-D-Glucose. Protein N(pi)-phospho-L-histidine + D-Glucose <=> Protein histidine + alpha-D-Glucose 6-phosphate (R02738, EC 2.7.1.199). Catalysed by sugar PTS system EIIA component: SPSE_1364; maltose/glucose PTS system EIICB component: SPSE_2216; glucose PTS system EIICBA or EIICB component: SPSE_0113, SPSE_1413.
- Cytidine <=> Uridine. Cytidine + H2O <=> Uridine + Ammonia (R01878, EC 3.5.4.5). Catalysed by cytidine deaminase: cdd (SPSE_1221).
- Cytidine <=> Cytosine. Cytidine + Orthophosphate <=> Cytosine + alpha-D-Ribose 1-phosphate (R02296, EC 2.4.2.2). Catalysed by pyrimidine-nucleoside phosphorylase: pdp.
- CMP <=> Cytidine. ATP + Cytidine <=> ADP + CMP (R00513, EC 2.7.1.48). Catalysed by uridine kinase: udk (SPSE_1182).
- CMP <=> Cytidine. UTP + Cytidine <=> UDP + CMP (R00516). Catalysed by uridine kinase: udk.
- CMP <=> Cytidine. GTP + Cytidine <=> GDP + CMP (R00517, EC 2.7.1.48). Catalysed by uridine kinase: udk.
- CMP <=> Cytidine. dATP + Cytidine <=> dADP + CMP (R01548). Catalysed by uridine kinase: udk.
- CMP <=> Cytidine. dGTP + Cytidine <=> dGDP + CMP (R02091). Catalysed by uridine kinase: udk.
- CMP <=> Cytidine. dCTP + Cytidine <=> dCDP + CMP (R02371). Catalysed by uridine kinase: udk.
- CMP <=> Cytidine. dUTP + Cytidine <=> dUDP + CMP (R02372). Catalysed by uridine kinase: udk.
- CDP <=> CMP. ATP + CMP <=> ADP + CDP (R00512, EC 2.7.4.25). Catalysed by CMP/dCMP kinase: cmk (SPSE_1318).
- dCTP <=> dUTP. dCTP + H2O <=> dUTP + Ammonia (R02325, EC 3.5.4.13). Catalysed by dCTP deaminase: dcd (SPSE_0304).
- dUDP <=> dUMP. ATP + dUMP <=> ADP + dUDP (R02098, EC 2.7.4.9). Catalysed by dTMP kinase: tmk.
- dUMP <=> dCMP. dCMP + H2O <=> dUMP + Ammonia (R01663, EC 3.5.4.12). Catalysed by dCMP deaminase: comEB (SPSE_1200).
- dUTP <=> UTP. UTP + Formate <=> dUTP + CO2 + H2O (R11635, EC 1.1.98.6). Catalysed by ribonucleoside-triphosphate reductase (formate): nrdD.
- CTP <=> dCTP. CTP + Formate <=> dCTP + CO2 + H2O (R11636, EC 1.1.98.6). Catalysed by ribonucleoside-triphosphate reductase (formate): nrdD.
- D-Lysine <=> 6-Amino-2-oxohexanoate. D-Lysine + 2-Oxo acid <=> 6-Amino-2-oxohexanoate + D-Amino acid (R02851, EC 2.6.1.21). Catalysed by D-alanine transaminase: dat.
- L-Serine <=> Dehydroalanine. L-Serine <=> Dehydroalanine + H2O (R00590, EC 4.3.1.17). Catalysed by L-serine dehydratase: sdaAA1, sdaAB1, sdaAA2, sdaAB2.
- L-Serine <=> 5,10-Methylenetetrahydromethanopterin. L-Serine + 5,6,7,8-Tetrahydromethanopterin <=> 5,10-Methylenetetrahydromethanopterin + Glycine + H2O (R09099, EC 2.1.2.1). Catalysed by glycine hydroxymethyltransferase: glyA.
- Chitobiose <=> N-Acetyl-D-glucosamine. Chitobiose + H2O <=> 2 N-Acetyl-D-glucosamine (R00022, EC 3.2.1.52). Catalysed by hexosaminidase: SPSE_0127.
- Uroporphyrinogen I <=> Coproporphyrinogen I. Uroporphyrinogen I <=> Coproporphyrinogen I + 4 CO2 (R04972, EC 4.1.1.37). Catalysed by uroporphyrinogen decarboxylase: hemE.
- Heme <=> Heme O. Heme + H2O + trans,trans-Farnesyl diphosphate <=> Heme O + Diphosphate (R07411, EC 2.5.1.141). Catalysed by heme o synthase: ctaB (SPSE_1673).
- Heme O <=> Heme A. Heme O + H2O + 2 Acceptor <=> Heme A + 2 Reduced acceptor (R07412, EC 1.17.99.9). Catalysed by heme a synthase: ctaA (SPSE_1674).
- Hydroxyproline <=> L-1-Pyrroline-3-hydroxy-5-carboxylate. Hydroxyproline + NAD+ <=> L-1-Pyrroline-3-hydroxy-5-carboxylate + NADH + H+ (R03291, EC 1.5.1.2). Catalysed by pyrroline-5-carboxylate reductase: proC.
- Hydroxyproline <=> L-1-Pyrroline-3-hydroxy-5-carboxylate. Hydroxyproline + NADP+ <=> L-1-Pyrroline-3-hydroxy-5-carboxylate + NADPH + H+ (R03293, EC 1.5.1.2). Catalysed by pyrroline-5-carboxylate reductase: proC.
- alpha-D-Ribose 1-phosphate <=> D-Ribose 5-phosphate (R01057, EC 5.4.2.2, 5.4.2.7). Catalysed by phosphoglucomutase: pgcA; phosphopentomutase: deoB (SPSE_0253).
- UMP <=> Uracil. UMP + Diphosphate <=> Uracil + 5-Phospho-alpha-D-ribose 1-diphosphate (R00966, EC 2.4.2.9). Catalysed by uracil phosphoribosyltransferase: upp (SPSE_0714); pyrimidine operon attenuation protein / uracil phosphoribosyltransferase: pyR (SPSE_1604).
- UMP <=> Uridine. UTP + Uridine <=> UDP + UMP (R00967). Catalysed by uridine kinase: udk.
- UMP <=> Uridine. GTP + Uridine <=> GDP + UMP (R00968, EC 2.7.1.48). Catalysed by uridine kinase: udk.
- UMP <=> Uridine. ITP + Uridine <=> IDP + UMP (R00970). Catalysed by uridine kinase: udk.
- UMP <=> Uridine. dGTP + Uridine <=> dGDP + UMP (R01880). Catalysed by uridine kinase: udk.
- UMP <=> Uridine. dTTP + Uridine <=> dTDP + UMP (R02097). Catalysed by uridine kinase: udk.
- UMP <=> Uridine. dCTP + Uridine <=> dCDP + UMP (R02327). Catalysed by uridine kinase: udk.
- UMP <=> Uridine. dUTP + Uridine <=> dUDP + UMP (R02332). Catalysed by uridine kinase: udk.
- Thiamin diphosphate <=> Thiamin monophosphate. Thiamin diphosphate + H2O <=> Thiamin monophosphate + Orthophosphate (R00615, EC 3.6.1.-). Catalysed by ribosome biogenesis GTPase / thiamine phosphate phosphatase: rsgA.
- Thiamin diphosphate <=> Thiamin triphosphate. Thiamin diphosphate + ADP <=> Thiamin triphosphate + AMP (R11319, EC 2.7.4.3). Catalysed by adenylate kinase: adk.
- 1-Phosphatidyl-D-myo-inositol <=> Inositol 1-phosphate. 1-Phosphatidyl-D-myo-inositol + H2O <=> Inositol 1-phosphate + 1,2-Diacyl-sn-glycerol (R03332, EC 3.1.4.3). Catalysed by phospholipase C: hlb (SPSE_2228).
- Inositol 1-phosphate <=> myo-Inositol. Inositol 1-phosphate + H2O <=> myo-Inositol + Orthophosphate (R01185, EC 3.1.3.25). Catalysed by myo-inositol-1(or 4)-monophosphatase: SPSE_0506, SPSE_1685.
- Links Menaquinol and Menaquinone. 2 Menaquinol + Oxygen + n H+ <=> 2 Menaquinone + 2 H2O + n H+ (R09492, EC 7.1.1.5). Catalysed by cytochrome aa3-600 menaquinol oxidase subunit II: qoxA (SPSE_1735); cytochrome aa3-600 menaquinol oxidase subunit I: qoxB (SPSE_1736); cytochrome aa3-600 menaquinol oxidase subunit III: qoxC (SPSE_1737); cytochrome aa3-600 menaquinol oxidase subunit IV: qoxD (SPSE_1738).
- 2-Polyprenyl-6-methoxy-1,4-benzoquinone <=> 2-Polyprenyl-3-methyl-6-methoxy-1,4-benzoquinone. 2-Polyprenyl-6-methoxy-1,4-benzoquinone + S-Adenosyl-L-methionine <=> 2-Polyprenyl-3-methyl-6-methoxy-1,4-benzoquinone + S-Adenosyl-L-homocysteine (R08774). Catalysed by demethylmenaquinone methyltransferase / 2-methoxy-6-polyprenyl-1,4-benzoquinol methylase: ubiE.
- Links Ubiquinol and Ubiquinone. 2 Ubiquinol + Oxygen + 4 H+ <=> 2 Ubiquinone + 2 H2O + 4 H+ (R11325, EC 7.1.1.7). Catalysed by cytochrome bd ubiquinol oxidase subunit I: cydA (SPSE_1708); cytochrome bd ubiquinol oxidase subunit II: cydB (SPSE_1707).
- L-Homocysteine <=> Hydrogen sulfide. L-Homocysteine + H2O <=> Hydrogen sulfide + Ammonia + 2-Oxobutanoate (R01283, EC 4.4.1.2). Catalysed by cystathionine gamma-lyase / homocysteine desulfhydrase: metB2.
- UDP-N-acetylmuramoyl-L-alanyl-gamma-D-glutamyl-meso-2,6-diaminopimelate <=> UDP-N-acetylmuramoyl-L-alanyl-D-glutamyl-6-carboxy-L-lysyl-D-alanyl-D-alanine. ATP + UDP-N-acetylmuramoyl-L-alanyl-gamma-D-glutamyl-meso-2,6-diaminopimelate + D-Alanyl-D-alanine <=> ADP + Orthophosphate + UDP-N-acetylmuramoyl-L-alanyl-D-glutamyl-6-carboxy-L-lysyl-D-alanyl-D-alanine (R04617, EC 6.3.2.10). Catalysed by UDP-N-acetylmuramoyl-tripeptide--D-alanyl-D-alanine ligase: murF (SPSE_0747).
- UDP-N-acetylmuramoyl-L-alanyl-D-glutamyl-6-carboxy-L-lysyl-D-alanyl-D-alanine <=> Undecaprenyl-diphospho-N-acetylmuramoyl-L-alanyl-D-glutamyl-meso-2,6-diaminopimeloyl-D-alanyl-D-alanine. UDP-N-acetylmuramoyl-L-alanyl-D-glutamyl-6-carboxy-L-lysyl-D-alanyl-D-alanine + di-trans,poly-cis-Undecaprenyl phosphate <=> UMP + Undecaprenyl-diphospho-N-acetylmuramoyl-L-alanyl-D-glutamyl-meso-2,6-diaminopimeloyl-D-alanyl-D-alanine (R05630, EC 2.7.8.13). Catalysed by phospho-N-acetylmuramoyl-pentapeptide-transferase: mraY (SPSE_1626).
- Undecaprenyl-diphospho-N-acetylmuramoyl-L-alanyl-D-glutamyl-meso-2,6-diaminopimeloyl-D-alanyl-D-alanine <=> Undecaprenyl-diphospho-N-acetylmuramoyl-(N-acetylglucosamine)-L-alanyl-D-glutamyl-meso-2,6-diaminopimeloyl-D-alanyl-D-alanine. Undecaprenyl-diphospho-N-acetylmuramoyl-L-alanyl-D-glutamyl-meso-2,6-diaminopimeloyl-D-alanyl-D-alanine + UDP-N-acetyl-alpha-D-glucosamine <=> Undecaprenyl-diphospho-N-acetylmuramoyl-(N-acetylglucosamine)-L-alanyl-D-glutamyl-meso-2,6-diaminopimeloyl-D-alanyl-D-alanine + UDP (R05032, EC 2.4.1.227). Catalysed by UDP-N-acetylglucosamine--N-acetylmuramyl-(pentapeptide) pyrophosphoryl-undecaprenol N-acetylglucosamine transferase: murG (SPSE_1368).
- Sucrose <=> D-Glucose + D-Fructose. Sucrose + H2O <=> D-Fructose + D-Glucose (R00801, EC 3.2.1.20, 3.2.1.26). Catalysed by alpha-glucosidase: malL (SPSE_0081); beta-fructofuranosidase: cscA (SPSE_0790).
- alpha,alpha'-Trehalose 6-phosphate <=> D-Glucose. H2O + alpha,alpha'-Trehalose 6-phosphate <=> D-Glucose + D-Glucose 6-phosphate (R00837, EC 3.2.1.122, 3.2.1.93). Catalysed by trehalose-6-phosphate hydrolase: treC (SPSE_2341); maltose-6'-phosphate glucosidase: glvA (SPSE_2376).
- D-Glucuronolactone <=> D-Glucarate. D-Glucuronolactone + NAD+ + 2 H2O <=> D-Glucarate + NADH + H+ (R02957, EC 1.2.1.3). Catalysed by aldehyde dehydrogenase (NAD+): aldA1, SPSE_0703.
- O-Succinyl-L-homoserine <=> 2-Oxobutanoate. O-Succinyl-L-homoserine + H2O <=> 2-Oxobutanoate + Succinate + Ammonia (R00999, EC 2.5.1.48). Catalysed by cystathionine gamma-synthase: metB1.
- O-Succinyl-L-homoserine <=> L-Homocysteine. O-Succinyl-L-homoserine + Hydrogen sulfide <=> L-Homocysteine + Succinate (R01288, EC 2.5.1.48). Catalysed by cystathionine gamma-synthase: metB1.
- Indole-3-acetaldehyde <=> Indole-3-acetate. Indole-3-acetaldehyde + NAD+ + H2O <=> Indole-3-acetate + NADH + H+ (R02678, EC 1.2.1.3). Catalysed by aldehyde dehydrogenase (NAD+): aldA1, SPSE_0703.
- 3-Hydroxyanthranilate <=> Cinnavalininate. 2 3-Hydroxyanthranilate + 4 Oxygen <=> Cinnavalininate + 2 Superoxide + 2 Hydrogen peroxide + 2 H+ (R02670, EC 1.11.1.6). Catalysed by catalase: katA (SPSE_0142), katB (SPSE_2462).
- Nicotinate D-ribonucleotide <=> Nicotinate. Nicotinate D-ribonucleotide + Diphosphate + ADP + Orthophosphate <=> Nicotinate + 5-Phospho-alpha-D-ribose 1-diphosphate + ATP + H2O + H+ (R01724, EC 6.3.4.21). Catalysed by nicotinate phosphoribosyltransferase: pncB (SPSE_0829).
- Nicotinate D-ribonucleoside <=> Nicotinate. Nicotinate D-ribonucleoside + Orthophosphate <=> Nicotinate + alpha-D-Ribose 1-phosphate + H+ (R02295, EC 2.4.2.1). Catalysed by purine-nucleoside phosphorylase: deoD.
- NAD+ <=> NADP+. ATP + NAD+ <=> ADP + NADP+ (R00104, EC 2.7.1.23). Catalysed by NAD+ kinase: ppnK (SPSE_1836).
- NAD+ <=> Nicotinamide. NAD+ + Histone N6-acetyl-L-lysine + H2O <=> Nicotinamide + Histone-L-lysine + O-Acetyl-ADP-ribose + H+ (R10633, EC 2.3.1.286). Catalysed by NAD-dependent protein deacetylase/lipoamidase: npdA (SPSE_0058).
- NAD+ <=> Nicotinamide. NAD+ + Protein N6-acetyl-L-lysine + H2O <=> Nicotinamide + Protein lysine + O-Acetyl-ADP-ribose + H+ (R10634, EC 2.3.1.286). Catalysed by NAD-dependent protein deacetylase/lipoamidase: npdA.
- dGDP <=> dGTP. dGTP + Pyruvate <=> dGDP + Phosphoenolpyruvate (R01858, EC 2.7.1.40). Catalysed by pyruvate kinase: pyk.
- dGDP <=> dGMP. ATP + dGMP <=> ADP + dGDP (R02090, EC 2.7.4.8). Catalysed by guanylate kinase: gmk.
- dCDP <=> dCMP. ATP + dCMP <=> ADP + dCDP (R01665, EC 2.7.4.25). Catalysed by CMP/dCMP kinase: cmk.
- 4-Methyl-2-oxopentanoate <=> L-Leucine. L-Leucine + H2O + NAD+ <=> 4-Methyl-2-oxopentanoate + Ammonia + NADH + H+ (R01088, EC 1.4.1.9). Catalysed by leucine dehydrogenase: dhlE.
- Links Enzyme N6-(lipoyl)lysine + 4-Methyl-2-oxopentanoate and [Dihydrolipoyllysine-residue (2-methylpropanoyl)transferase] S-(3-methylbutanoyl)dihydrolipoyllysine. 4-Methyl-2-oxopentanoate + Enzyme N6-(lipoyl)lysine <=> [Dihydrolipoyllysine-residue (2-methylpropanoyl)transferase] S-(3-methylbutanoyl)dihydrolipoyllysine + CO2 (R01702, EC 1.2.4.4). Catalysed by 2-oxoisovalerate dehydrogenase E1 component subunit alpha: SPSE_1283; 2-oxoisovalerate dehydrogenase E1 component subunit beta: SPSE_1284.
- L-Alanine <=> Pyruvate. L-Alanine + NAD+ + H2O <=> Pyruvate + Ammonia + NADH + H+ (R00396, EC 1.4.1.1). Catalysed by alanine dehydrogenase: ald1 (SPSE_0035), ald2 (SPSE_1092).
- L-Alanine <=> D-Alanine (R00401, EC 5.1.1.1). Catalysed by alanine racemase: alrA (SPSE_0753), alr2 (SPSE_1390).
- Formate <=> CO2. Formate + NAD+ <=> H+ + CO2 + NADH (R00519, EC 1.17.1.9). Catalysed by formate dehydrogenase major subunit: fdhA (SPSE_0512).
- L-Citrulline <=> L-Arginine. L-Arginine + H2O <=> L-Citrulline + Ammonia (R00552, EC 3.5.3.6). Catalysed by arginine deiminase: arcA (SPSE_0063).
- N(omega)-Hydroxyarginine <=> Nitric oxide. 2 N(omega)-Hydroxyarginine + Reduced flavodoxin + 2 Oxygen <=> 2 L-Citrulline + 2 Nitric oxide + Oxidized flavodoxin + 2 H2O (R11713, EC 1.14.14.47). Catalysed by nitric-oxide synthase, bacterial: nos (SPSE_0828).
- D-Arginine <=> 5-Guanidino-2-oxopentanoate. D-Arginine + 2-Oxo acid <=> 5-Guanidino-2-oxopentanoate + D-Amino acid (R02924, EC 2.6.1.21). Catalysed by D-alanine transaminase: dat.
- L-Arginine <=> N(omega)-Hydroxyarginine. 2 L-Arginine + 2 Reduced flavodoxin + 2 Oxygen <=> 2 N(omega)-Hydroxyarginine + 2 Oxidized flavodoxin + 2 H2O (R11712, EC 1.14.14.47). Catalysed by nitric-oxide synthase, bacterial: nos.
- L-Citrulline <=> L-Arginine. 2 L-Arginine + 3 Reduced flavodoxin + 4 Oxygen <=> 2 L-Citrulline + 2 Nitric oxide + 3 Oxidized flavodoxin + 4 H2O (R11711, EC 1.14.14.47). Catalysed by nitric-oxide synthase, bacterial: nos.
- Indole <=> L-Tryptophan. L-Serine + Indole <=> L-Tryptophan + H2O (R00674, EC 4.2.1.20). Catalysed by tryptophan synthase alpha chain: trpA; tryptophan synthase beta chain: trpB.
- Pyridoxamine phosphate <=> Pyridoxamine. ATP + Pyridoxamine <=> ADP + Pyridoxamine phosphate (R02493, EC 2.7.1.35). Catalysed by pyridoxine kinase: SPSE_2194.
- D-Gluconic acid <=> 6-Phospho-D-gluconate. ATP + D-Gluconic acid <=> ADP + 6-Phospho-D-gluconate (R01737, EC 2.7.1.12). Catalysed by gluconokinase: gntK (SPSE_0812).
- O-Phospho-L-serine <=> L-Cysteine. O-Phospho-L-serine + Hydrogen sulfide <=> L-Cysteine + Orthophosphate (R07274, EC 2.5.1.47). Catalysed by cysteine synthase: cysK.
- Thiamine <=> 5-(2-Hydroxyethyl)-4-methylthiazole + 4-Amino-5-hydroxymethyl-2-methylpyrimidine. Thiamine + H2O <=> 4-Amino-5-hydroxymethyl-2-methylpyrimidine + 5-(2-Hydroxyethyl)-4-methylthiazole + H+ (R02133, EC 3.5.99.2). Catalysed by thiaminase (transcriptional activator TenA): SPSE_0455, tenA (SPSE_0732).
- N-Formyl-4-amino-5-aminomethyl-2-methylpyrimidine <=> 4-Amino-5-aminomethyl-2-methylpyrimidine. N-Formyl-4-amino-5-aminomethyl-2-methylpyrimidine + H2O <=> 4-Amino-5-aminomethyl-2-methylpyrimidine + Formate (R11313, EC 3.5.1.-). Catalysed by formylaminopyrimidine deformylase: SPSE_0803.
- 4-Amino-5-aminomethyl-2-methylpyrimidine <=> 4-Amino-5-hydroxymethyl-2-methylpyrimidine. 4-Amino-5-aminomethyl-2-methylpyrimidine + H2O <=> 4-Amino-5-hydroxymethyl-2-methylpyrimidine + Ammonia (R09993, EC 3.5.99.2). Catalysed by thiaminase (transcriptional activator TenA): SPSE_0455, tenA.
- Thymine <=> Thymidine. Thymidine + Orthophosphate <=> Thymine + 2-Deoxy-D-ribose 1-phosphate (R01570, EC 2.4.2.2). Catalysed by pyrimidine-nucleoside phosphorylase: pdp.
- Thymidine <=> dTMP. ATP + Thymidine <=> ADP + dTMP (R01567, EC 2.7.1.21). Catalysed by thymidine kinase: tdk (SPSE_0707).
- 7,8-Diaminononanoate <=> 8-Amino-7-(carboxyamino)nonanoate. 7,8-Diaminononanoate + CO2 <=> 8-Amino-7-(carboxyamino)nonanoate (R12933, EC 6.3.3.3). Catalysed by dethiobiotin synthetase: bioD.
- 3-Hydroxypimeloyl-CoA <=> 3-Oxopimeloyl-CoA. 3-Hydroxypimeloyl-CoA + NAD+ <=> 3-Oxopimeloyl-CoA + NADH + H+ (R05305, EC 1.1.1.35). Catalysed by 3-hydroxyacyl-CoA dehydrogenase: SPSE_0173.
- 3-Oxopimeloyl-CoA <=> Glutaryl-CoA. 3-Oxopimeloyl-CoA + CoA <=> Glutaryl-CoA + Acetyl-CoA (R05586, EC 2.3.1.16). Catalysed by acetyl-CoA acyltransferase: SPSE_0172.
- Biotin <=> Biotinyl-5'-AMP. ATP + Biotin <=> Diphosphate + Biotinyl-5'-AMP (R01074, EC 6.3.4.15). Catalysed by BirA family transcriptional regulator, biotin operon repressor / biotin---[acetyl-CoA-carboxylase] ligase: birA (SPSE_1337).
- Biotinyl-5'-AMP <=> Holo-[carboxylase]. Biotinyl-5'-AMP + Apo-[carboxylase] <=> AMP + Holo-[carboxylase] (R05145, EC 6.3.4.15). Catalysed by BirA family transcriptional regulator, biotin operon repressor / biotin---[acetyl-CoA-carboxylase] ligase: birA.
- Urea <=> HCO3-. Urea + 2 H2O <=> HCO3- + 2 Ammonia (R13420, EC 3.5.1.5). Catalysed by urease subunit alpha: ureC (SPSE_0303); urease subunit beta: ureB (SPSE_0302); urease subunit gamma: ureA (SPSE_0301).
- HCO3- <=> CO2. HCO3- + H+ <=> CO2 + H2O (R10092, EC 4.2.1.1). Catalysed by carbonic anhydrase: SPSE_0869.
- Maltose <=> D-Glucose. Maltose + H2O <=> 2 D-Glucose (R00028, EC 3.2.1.20). Catalysed by alpha-glucosidase: malL.
- Tetrahydrobiopterin <=> 7,8-Dihydrobiopterin. Tetrahydrobiopterin + NADP+ <=> 7,8-Dihydrobiopterin + NADPH + H+ (R11765, EC 1.5.1.3). Catalysed by dihydrofolate reductase: folA.
- N-Acetylneuraminate <=> N-Acetyl-D-mannosamine. N-Acetylneuraminate <=> N-Acetyl-D-mannosamine + Pyruvate (R01811, EC 4.1.3.3). Catalysed by N-acetylneuraminate lyase: SPSE_0533, SPSE_1614.
- Galactosylceramide <=> GM4. Galactosylceramide + N-Acetylneuraminate <=> GM4 + H2O (R04018, EC 3.2.1.18). Catalysed by sialidase-1: nanB (SPSE_1611), SPSE_1829.
- Galactosylceramide <=> Sulfatide. Sulfatide + H2O <=> Galactosylceramide + Sulfate (R04856, EC 3.1.6.1). Catalysed by arylsulfatase: SPSE_1822.
- Reduced FMN <=> FMN. Reduced FMN + NADP+ <=> FMN + NADPH + H+ (R05706, EC 1.5.1.38). Catalysed by FMN reductase (NADPH): SPSE_2452.
- Molybdoenzyme molybdenum cofactor <=> Guanylyl molybdenum cofactor. Molybdoenzyme molybdenum cofactor + GTP <=> Guanylyl molybdenum cofactor + Diphosphate (R11581, EC 2.7.7.77). Catalysed by molybdenum cofactor guanylyltransferase: mobA (SPSE_0553).
- 5-Oxoproline <=> L-Glutamate. ATP + 5-Oxoproline + 2 H2O <=> ADP + Orthophosphate + L-Glutamate (R00251, EC 3.5.2.9). Catalysed by 5-oxoprolinase (ATP-hydrolysing) subunit A: SPSE_1188; 5-oxoprolinase (ATP-hydrolysing) subunit C: SPSE_2026.
- Propanoate <=> Propanoyl-CoA. ATP + Propanoate + CoA <=> AMP + Diphosphate + Propanoyl-CoA (R00925, EC 6.2.1.1). Catalysed by acetyl-CoA synthetase: acsA.
- Propanoate <=> Propanoyl-CoA. Acetyl-CoA + Propanoate <=> Acetate + Propanoyl-CoA (R00928, EC 2.8.3.1). Catalysed by propionate CoA-transferase: SPSE_0176.
- Propanoate <=> Propanoyl phosphate. ATP + Propanoate <=> ADP + Propanoyl phosphate (R01353, EC 2.7.2.1). Catalysed by acetate kinase: ackA.
- D-Galactosamine 6-phosphate <=> D-Tagatose 6-phosphate. D-Galactosamine 6-phosphate + H2O <=> D-Tagatose 6-phosphate + Ammonia (R08365, EC 3.5.99.-). Catalysed by D-galactosamine 6-phosphate deaminase/isomerase: SPSE_0103.
- D-Tagatose 6-phosphate <=> D-Tagatose 1,6-bisphosphate. D-Tagatose 6-phosphate + ATP <=> D-Tagatose 1,6-bisphosphate + ADP (R03236, EC 2.7.1.11, 2.7.1.144). Catalysed by 6-phosphofructokinase 1: pfkA; tagatose 6-phosphate kinase: SPSE_0104.
- D-Tagatose 1,6-bisphosphate <=> D-Glyceraldehyde 3-phosphate. D-Tagatose 1,6-bisphosphate <=> Glycerone phosphate + D-Glyceraldehyde 3-phosphate (R01069, EC 4.1.2.40). Catalysed by tagatose 1,6-diphosphate aldolase: SPSE_0105, lacD (SPSE_0618).
- D-Tagatose 6-phosphate <=> D-Tagatose 1,6-bisphosphate. CTP + D-Tagatose 6-phosphate <=> CDP + D-Tagatose 1,6-bisphosphate (R03237, EC 2.7.1.11). Catalysed by 6-phosphofructokinase 1: pfkA.
- D-Tagatose 6-phosphate <=> D-Tagatose 1,6-bisphosphate. UTP + D-Tagatose 6-phosphate <=> UDP + D-Tagatose 1,6-bisphosphate (R03238, EC 2.7.1.11). Catalysed by 6-phosphofructokinase 1: pfkA.
- D-Tagatose 6-phosphate <=> D-Tagatose 1,6-bisphosphate. ITP + D-Tagatose 6-phosphate <=> IDP + D-Tagatose 1,6-bisphosphate (R03239, EC 2.7.1.11). Catalysed by 6-phosphofructokinase 1: pfkA.
